Pseudomonas_SEED_model (Waschina/gapseqEval): Amino sugar and nucleotide sugar metabolism
Organism: an organism or community that the file does not name
10 reactions and 11 genes.
The model file names no subsystems; reactions are grouped by the subsystem or pathway that their identifiers have in BiGG, VMH, KEGG or MetaCyc, so a group may be only a fragment of its pathway.

reaction | equation | compartment | EC | gene rule | PMID
rxn01750_c0: CDPglucose 4,6-hydro-lyase | CDP-glucose → H2O + CDP-4-dehydro-6-deoxy-D-glucose | cytosol_0 | 4.2.1.45 | 6666666.524384.peg.5375 | -
rxn01484_c0: N-Acetyl-D-glucosamine-6-phosphate amidohydrolase | H2O + N-Acetyl-D-glucosamine 6-phosphate ⇌ Acetate + D-Glucosamine phosphate | cytosol_0 | 3.5.1.25 | 6666666.524384.peg.3973 | -
rxn00552_c0: D glucosamine 6 phosphate aminohydrolase ketol isomerizing | H2O + D-Glucosamine phosphate → NH3 + D-fructose-6-phosphate | cytosol_0 | 3.5.99.6 | 6666666.524384.peg.3974 | -
rxn01485_c0: D-Glucosamine 1-phosphate 1,6-phosphomutase | D-Glucosamine1-phosphate ⇌ D-Glucosamine phosphate | cytosol_0 | 5.4.2.10 | 6666666.524384.peg.5008 | -
rxn01506_c0: N-Acetyl-D-glucosamine 6-phosphate 2-epimerase | N-Acetyl-D-glucosamine 6-phosphate ⇌ N-Acetylmannosamine 6-phosphate | cytosol_0 | 5.1.3.9 | 6666666.524384.peg.1255 | -
rxn02285_c0: UDP-N-acetylmuramate:NADP+ oxidoreductase | NADP + UDP-MurNAc ⇌ NADPH + H+ + UDP-N-acetylglucosamine enolpyruvate | cytosol_0 | 1.1.1.158, 1.3.1.98 | 6666666.524384.peg.3160 | -
rxn00461_c0: Phosphoenolpyruvate UDP N acetyl D glucosamine 1 carboxyvinyl transferase | UDP-N-acetylglucosamine + Phosphoenolpyruvate ⇌ Phosphate + UDP-N-acetylglucosamine enolpyruvate | cytosol_0 | 2.5.1.7 | 6666666.524384.peg.4693 | -
rxn03638_c0: Acetyl-CoA:D-glucosamine-1-phosphate N-acetyltransferase | Acetyl-CoA + D-Glucosamine1-phosphate → CoA + H+ + N-Acetyl-D-glucosamine1-phosphate | cytosol_0 | 2.3.1.157 | 6666666.524384.peg.5843 and 6666666.524384.peg.5843 | -
rxn00293_c0: UTP:N-acetyl-alpha-D-glucosamine-1-phosphate uridylyltransferase | UTP + N-Acetyl-D-glucosamine1-phosphate ⇌ PPi + UDP-N-acetylglucosamine | cytosol_0 | 2.7.7.23 | 6666666.524384.peg.5843 and 6666666.524384.peg.5843 | -
rxn00295_c0: UDP-N-acetyl-D-glucosamine 4-epimerase | UDP-N-acetylglucosamine ⇌ UDP-N-acetyl-D-galactosamine | cytosol_0 | 5.1.3.2, 5.1.3.7 | 6666666.524384.peg.1458 or 6666666.524384.peg.3334 or 6666666.524384.peg.4299 | -

Genes: 6666666.524384.peg.5375, 6666666.524384.peg.1458, 6666666.524384.peg.3334, 6666666.524384.peg.4299, 6666666.524384.peg.3973, 6666666.524384.peg.3974, 6666666.524384.peg.1255, 6666666.524384.peg.3160, 6666666.524384.peg.4693, 6666666.524384.peg.5843, 6666666.524384.peg.5008